2-oxoisovalerate decarboxylation to isobutanoyl-CoA in Ectocarpus
Subsystem of 16bestgem Ectocarpus sp6 SP, a genome-scale metabolic model of Ectocarpus. It holds 3 reactions and 12 genes.

reaction | equation | compartment | EC | gene rule | PMID
2-methylpropanoyl-CoA:enzyme-6-N-(dihydrolipoyl)lysine S-(2-methylpropanoyl)transferase | isobutanoyl-CoA + an [apo BCAA dehydrogenase E2 protein] N6-dihydrolipoyl-L-lysine <-> an [apo BCAA dehydrogenase E2 protein] N6-S-[2-methylpropanoyl]dihydrolipoyl-L-lysine + CoA | cytosol | - | Ecto_sp6_S_contig48_12849_1 | -
2-keto-isovalerate dehydrogenase (lipoamide) | 3-methyl-2-oxobutanoate + a [BCAA dehydrogenase E2 protein] N6-lipoyl-L-lysine + H+ <-> an [apo BCAA dehydrogenase E2 protein] N6-S-[2-methylpropanoyl]dihydrolipoyl-L-lysine + CO2 | cytosol | - | (Ecto_sp6_S_contig48_12848_1) or (Ecto_sp6_S_contig178_5120_1) or (Ecto_sp6_S_contig82_17456_1) or (Ecto_sp6_S_contig2_6044_1) or (Ecto_sp6_S_contig2_6043_1) | -
RXN-7719 | an [apo BCAA dehydrogenase E2 protein] N6-dihydrolipoyl-L-lysine + NAD+ <-> a [BCAA dehydrogenase E2 protein] N6-lipoyl-L-lysine + NADH + H+ | cytosol | - | (Ecto_sp6_S_contig3_9134_1) or (Ecto_sp6_S_contig50_13423_1 and Ecto_sp6_S_contig336_10076_1) or (Ecto_sp6_S_contig405_11847_1 and Ecto_sp6_S_contig417_12016_1) or (Ecto_sp6_S_contig42_12044_1) | -

Genes: Ecto_sp6_S_contig48_12848_1, Ecto_sp6_S_contig178_5120_1, Ecto_sp6_S_contig82_17456_1, Ecto_sp6_S_contig2_6044_1, Ecto_sp6_S_contig2_6043_1, Ecto_sp6_S_contig48_12849_1, Ecto_sp6_S_contig3_9134_1, Ecto_sp6_S_contig50_13423_1, Ecto_sp6_S_contig336_10076_1, Ecto_sp6_S_contig405_11847_1, Ecto_sp6_S_contig417_12016_1, Ecto_sp6_S_contig42_12044_1